Gut microbiome atlas model msp_1631: One carbon pool by folate
Organism: Oxalobacter formigenes 2 (metagenomic species pangenome msp_1631)
14 reactions.
The model file names no subsystems; reactions are grouped by the subsystem or pathway that their identifiers have in BiGG, VMH, KEGG or MetaCyc, so a group may be only a fragment of its pathway.

reaction | equation | compartment | EC | gene rule | PMID
5,6,7,8-Tetrahydrofolate:NAD+ oxidoreductase | NADH + H+ + Dihydrofolate => NAD + Tetrahydrofolate | cytosol | 1.5.1.3 | - | -
Formate:tetrahydrofolate ligase (ADP-forming) | ATP + Formate + Tetrahydrofolate => ADP + Phosphate + 10-Formyltetrahydrofolate | cytosol | 3.5.4.9, 6.3.4.3 | - | -
10-formyltetrahydrofolate:NADP+ oxidoreductase | H2O + NADP + 10-Formyltetrahydrofolate => NADPH + CO2 + H+ + Tetrahydrofolate | cytosol | 1.5.1.6 | - | -
dihydrofolate reductase | 2 NADP + Tetrahydrofolate => 2 NADPH + 2 H+ + Folate | cytosol | 1.5.1.3 | - | -
5,6,7,8-Tetrahydrofolate:NAD+ oxidoreductase | 2 NAD + Tetrahydrofolate <=> 2 NADH + 2 H+ + Folate | cytosol | 1.5.1.3 | - | -
5,10-Methenyltetrahydrofolate 5-hydrolase(decyclizing) | H2O + 5-10-Methenyltetrahydrofolate <=> H+ + 10-Formyltetrahydrofolate | cytosol | 3.5.4.9, 6.3.4.3 | - | -
10-Formyltetrahydrofolate:L-methionyl-tRNA N-formyltransferase | 10-Formyltetrahydrofolate + L-Methionyl-tRNA => H+ + Tetrahydrofolate + N-Formylmethionyl-tRNA | cytosol | 2.1.2.9 | - | -
5,6,7,8-Tetrahydrofolate:NADP+ oxidoreductase | NADPH + H+ + Dihydrofolate => NADP + Tetrahydrofolate | cytosol | 1.5.1.3 | - | -
5,10-methylenetetrahydrofolate:NADP+ oxidoreductase | NADP + 5-10-Methylenetetrahydrofolate <=> NADPH + 5-10-Methenyltetrahydrofolate | cytosol | 1.5.1.5 | - | -
rxn03005 | H2O + 5-10-Methenyltetrahydrofolate + GAR => 2 H+ + Tetrahydrofolate + N-Formyl-GAR | cytosol | 2.1.2.2 | - | -
5-methyltetrahydrofolate:NADP+ oxidoreductase | NADPH + H+ + 5-10-Methylenetetrahydrofolate => NADP + 5-Methyltetrahydrofolate | cytosol | 1.5.1.20, 1.7.99.5 | - | -
Dihydrofolate:NAD+ oxidoreductase | NAD + Dihydrofolate => NADH + H+ + Folate | cytosol | 1.5.1.3 | - | -
Dihydrofolate:NADP+ oxidoreductase | NADP + Dihydrofolate => NADPH + H+ + Folate | cytosol | 1.5.1.3 | - | -
5-methyltetrahydrofolate:NAD+ oxidoreductase | NADH + H+ + 5-10-Methylenetetrahydrofolate => NAD + 5-Methyltetrahydrofolate | cytosol | 1.5.1.20 | - | -